Chitobiose Degradation (PW685860)

Organism: Bacteroides thetaiotaomicron VPI-5482
Category: Metabolic
Propagated by homology from PW002042

Description
Diacetylchitobiose (also known as N,N'-diacetylchitobiose and chitobiose) is a sole source of carbon for E.coli. PTS system mannitol-specific EIICBA component facilitates the imports of diacetylchitobiose as well as the phosphorylation to diacetylchitobiose 6'-phosphate. Later on, diacetylchitobiose 6'-phosphate is hydrolyzed to N-monoacetylchitobiose 6'-phosphate, which also produce acetic acid. N-monoacetylchitobiose 6'-phosphate undergoes further hydrolyzation to form N-Acetyl-D-Glucosamine 6-Phosphate and glucosamine by monoacetylchitobiose-6-phosphate hydrolase.